model_lipids_cyano_yo (joanag05/GSM_network_reconstruction_of_Synechocystis): BOIMMG (PC) (part 1 of 3)
Organism: an organism or community that the file does not name
224 reactions.

1. S-Adenosyl-L-methionine + Phosphatidylethanolamine => S-Adenosyl-L-homocysteine + H+ + Phosphatidyl-N-methylethanolamine, EC 2.1.1.17
   1-tetradecanoyl-2-(9Z,12Z-octadecadienoyl)-sn-glycero-3-phosphoethanolamine + S-Adenosyl-L-methionine => CPD-405 (tetradecanoate) ((9Z,12Z)-octadecadienoate) + S-Adenosyl-L-homocysteine + H+  (cytoplasmic)

2. S-Adenosyl-L-methionine + Phosphatidyl-N-methylethanolamine => S-Adenosyl-L-homocysteine + H+ + Phosphatidyl-N-dimethylethanolamine, EC 2.1.1.71
   CPD-405 (tetradecanoate) ((9Z,12Z)-octadecadienoate) + S-Adenosyl-L-methionine => S-Adenosyl-L-homocysteine + H+ + CPD-160 (tetradecanoate) ((9Z,12Z)-octadecadienoate)  (cytoplasmic)

3. S-Adenosyl-L-methionine + Phosphatidyl-N-dimethylethanolamine => S-Adenosyl-L-homocysteine + H+ + Phosphatidylcholine, EC 2.1.1.71
   CPD-160 (tetradecanoate) ((9Z,12Z)-octadecadienoate) + S-Adenosyl-L-methionine => 1-(9Z,12Z-octadecadienoyl)-2-tetradecanoyl-sn-glycero-3-phosphocholine + H+ + S-Adenosyl-L-homocysteine  (cytoplasmic)

4. Oxygen + 2 H+ + Ferrocytochrome b5 + 1-(9Z,12Z-octadecadienoyl)-2-tetradecanoyl-sn-glycero-3-phosphocholine => 2 H2O + Ferricytochrome b5 + 1-(9Z,12Z,15Z-octadecatrienoyl)-2-tetradecanoyl-sn-glycero-3-phosphocholine, EC 1.14.19.36
   Oxygen + 2 H+ + 1-(9Z,12Z-octadecadienoyl)-2-tetradecanoyl-sn-glycero-3-phosphocholine + Ferrocytochrome b5 => 1-(9Z,12Z,15Z-octadecatrienoyl)-2-tetradecanoyl-sn-glycero-3-phosphocholine + 2 H2O + Ferricytochrome b5  (cytoplasmic)

5. H2O + 1-(9Z,12Z,15Z-octadecatrienoyl)-2-tetradecanoyl-sn-glycero-3-phosphocholine => 2-tetradecanoyl-sn-glycero-3-phosphocholine + H+ + (9Z,12Z,15Z)-Octadecatrienoic acid, EC 3.1.1.32
   1-(9Z,12Z,15Z-octadecatrienoyl)-2-tetradecanoyl-sn-glycero-3-phosphocholine + H2O => 2-tetradecanoyl-sn-glycero-3-phosphocholine + H+ + (9Z,12Z,15Z)-Octadecatrienoic acid  (cytoplasmic)

6. 1,2-Diacyl-sn-glycerol + CDP-choline => CMP + H+ + Phosphatidylcholine, EC 2.7.8.2
   1-(9Z,12Z,15Z-octadecatrienoyl)-2-octadecanoyl-sn-glycerol + CDP-choline => 1-(9Z,12Z,15Z-octadecatrienoyl)-2-octadecanoyl-sn-glycero-3-phosphocholine + CMP + H+  (cytoplasmic)

7. H2O + 1-(9Z,12Z,15Z-octadecatrienoyl)-2-octadecanoyl-sn-glycero-3-phosphocholine => 2-octadecanoyl-sn-glycero-3-phosphocholine + H+ + (9Z,12Z,15Z)-Octadecatrienoic acid, EC 3.1.1.32
   1-(9Z,12Z,15Z-octadecatrienoyl)-2-octadecanoyl-sn-glycero-3-phosphocholine + H2O => 2-octadecanoyl-sn-glycero-3-phosphocholine + H+ + (9Z,12Z,15Z)-Octadecatrienoic acid  (cytoplasmic)

8. S-Adenosyl-L-methionine + 1,2-dihexadecanoyl-sn-glycero-3-phosphoethanolamine => S-Adenosyl-L-homocysteine + H+ + 1,2-dihexadecanoyl-sn-glycero-3-phospho-N-methylethanolamine, EC 2.1.1.17
   1,2-dihexadecanoyl-sn-glycero-3-phosphoethanolamine + S-Adenosyl-L-methionine => 1,2-dihexadecanoyl-sn-glycero-3-phospho-N-methylethanolamine + S-Adenosyl-L-homocysteine + H+  (cytoplasmic)

9. 1,2-dihexadecanoyl-sn-glycero-3-phospho-N-methylethanolamine + S-Adenosyl-L-methionine => S-Adenosyl-L-homocysteine + H+ + PE-NMe2(16:0/16:0), EC 2.1.1.71
   1,2-dihexadecanoyl-sn-glycero-3-phospho-N-methylethanolamine + S-Adenosyl-L-methionine => S-Adenosyl-L-homocysteine + PE-NMe2(16:0/16:0) + H+  (cytoplasmic)

10. S-Adenosyl-L-methionine + Phosphatidyl-N-dimethylethanolamine => S-Adenosyl-L-homocysteine + H+ + Phosphatidylcholine, EC 2.1.1.71
   PE-NMe2(16:0/16:0) + S-Adenosyl-L-methionine => S-Adenosyl-L-homocysteine + 1,2-dihexadecanoyl-sn-glycero-3-phosphocholine + H+  (cytoplasmic)

11. H2O + 1,2-dihexadecanoyl-sn-glycero-3-phosphocholine => 1-hexadecanoyl-sn-glycero-3-phosphocholine + H+ + Hexadecanoic acid, EC 3.1.1.4
   H2O + 1,2-dihexadecanoyl-sn-glycero-3-phosphocholine => 1-hexadecanoyl-sn-glycero-3-phosphocholine + Hexadecanoic acid + H+  (cytoplasmic)

12. 1-hexadecanoyl-sn-glycero-3-phosphocholine + Palmitoyl-CoA => CoA + 1,2-dihexadecanoyl-sn-glycero-3-phosphocholine
   1-hexadecanoyl-sn-glycero-3-phosphocholine + Palmitoyl-CoA => CoA + 1,2-dihexadecanoyl-sn-glycero-3-phosphocholine  (cytoplasmic)

13. H2O + 1,2-dihexadecanoyl-sn-glycero-3-phosphocholine => 2-hexadecanoyl-sn-glycero-3-phosphocholine + H+ + Hexadecanoic acid, EC 3.1.1.32
   H2O + 1,2-dihexadecanoyl-sn-glycero-3-phosphocholine => 2-hexadecanoyl-sn-glycero-3-phosphocholine + Hexadecanoic acid + H+  (cytoplasmic)

14. 1-hexadecanoyl-sn-glycero-3-phosphocholine + Tetradecanoyl-CoA => 1-hexadecanoyl-2-tetradecanoyl-sn-glycero-3-phosphocholine + CoA
   1-hexadecanoyl-sn-glycero-3-phosphocholine + Tetradecanoyl-CoA => CoA + 1-hexadecanoyl-2-tetradecanoyl-sn-glycero-3-phosphocholine  (cytoplasmic)

15. 1-hexadecanoyl-2-tetradecanoyl-sn-glycero-3-phosphocholine + H2O => 1-hexadecanoyl-sn-glycero-3-phosphocholine + H+ + Tetradecanoic acid, EC 3.1.1.4
   H2O + 1-hexadecanoyl-2-tetradecanoyl-sn-glycero-3-phosphocholine => 1-hexadecanoyl-sn-glycero-3-phosphocholine + Tetradecanoic acid + H+  (cytoplasmic)

16. 1-hexadecanoyl-sn-glycero-3-phosphocholine + (9Z)-octadecenoyl-CoA => CoA + 1-hexadecanoyl-2-(9Z-octadecenoyl)-sn-glycero-3-phosphocholine
   1-hexadecanoyl-sn-glycero-3-phosphocholine + Oleoyl-CoA => 1-hexadecanoyl-2-(9Z-octadecenoyl)-sn-glycero-3-phosphocholine + CoA  (cytoplasmic)

17. H2O + 1-hexadecanoyl-2-(9Z-octadecenoyl)-sn-glycero-3-phosphocholine => 1-hexadecanoyl-sn-glycero-3-phosphocholine + H+ + (9Z)-Octadecenoic acid, EC 3.1.1.4
   1-hexadecanoyl-2-(9Z-octadecenoyl)-sn-glycero-3-phosphocholine + H2O => 1-hexadecanoyl-sn-glycero-3-phosphocholine + (9Z)-Octadecenoic acid + H+  (cytoplasmic)

18. 1-hexadecanoyl-sn-glycero-3-phosphocholine + Linoleoyl-CoA => CoA + 1-hexadecanoyl-2-(9Z,12Z-octadecadienoyl)-sn-glycero-3-phosphocholine
   1-hexadecanoyl-sn-glycero-3-phosphocholine + Linoleoyl-CoA => CoA + 1-hexadecanoyl-2-(9Z,12Z-octadecadienoyl)-sn-glycero-3-phosphocholine  (cytoplasmic)

19. H2O + 1-hexadecanoyl-2-(9Z,12Z-octadecadienoyl)-sn-glycero-3-phosphocholine => 2-(9Z,12Z-octadecadienoyl)-sn-glycero-3-phosphocholine + H+ + Hexadecanoic acid, EC 3.1.1.32
   1-hexadecanoyl-2-(9Z,12Z-octadecadienoyl)-sn-glycero-3-phosphocholine + H2O => 2-(9Z,12Z-octadecadienoyl)-sn-glycero-3-phosphocholine + Hexadecanoic acid + H+  (cytoplasmic)

20. H2O + 1-hexadecanoyl-2-(9Z,12Z-octadecadienoyl)-sn-glycero-3-phosphocholine => 1-hexadecanoyl-sn-glycero-3-phosphocholine + H+ + Linoleate, EC 3.1.1.4
   H2O + 1-hexadecanoyl-2-(9Z,12Z-octadecadienoyl)-sn-glycero-3-phosphocholine => 1-hexadecanoyl-sn-glycero-3-phosphocholine + Linoleate + H+  (cytoplasmic)

21. (9Z,12Z,15Z)-octadecatrienoyl-CoA + 1-hexadecanoyl-sn-glycero-3-phosphocholine => CoA + 1-hexadecanoyl-2-(9Z,12Z,15Z-octadecatrienoyl)-sn-glycero-3-phosphocholine
   1-hexadecanoyl-sn-glycero-3-phosphocholine + (9Z,12Z,15Z)-Octadecatrienoyl-CoA => CoA + 1-hexadecanoyl-2-(9Z,12Z,15Z-octadecatrienoyl)-sn-glycero-3-phosphocholine  (cytoplasmic)

22. H2O + 1-hexadecanoyl-2-(9Z,12Z,15Z-octadecatrienoyl)-sn-glycero-3-phosphocholine => 2-(9Z,12Z,15Z-octadecatrienoyl)-sn-glycero-3-phosphocholine + H+ + Hexadecanoic acid, EC 3.1.1.32
   H2O + 1-hexadecanoyl-2-(9Z,12Z,15Z-octadecatrienoyl)-sn-glycero-3-phosphocholine => 2-(9Z,12Z,15Z-octadecatrienoyl)-sn-glycero-3-phosphocholine + Hexadecanoic acid + H+  (cytoplasmic)

23. H2O + 1-hexadecanoyl-2-(9Z,12Z,15Z-octadecatrienoyl)-sn-glycero-3-phosphocholine => 1-hexadecanoyl-sn-glycero-3-phosphocholine + H+ + (9Z,12Z,15Z)-Octadecatrienoic acid, EC 3.1.1.4
   H2O + 1-hexadecanoyl-2-(9Z,12Z,15Z-octadecatrienoyl)-sn-glycero-3-phosphocholine => 1-hexadecanoyl-sn-glycero-3-phosphocholine + H+ + (9Z,12Z,15Z)-Octadecatrienoic acid  (cytoplasmic)

24. Oxygen + 2 H+ + Ferrocytochrome b5 + 1-hexadecanoyl-2-(9Z,12Z-octadecadienoyl)-sn-glycero-3-phosphocholine => 2 H2O + Ferricytochrome b5 + 1-hexadecanoyl-2-(9Z,12Z,15Z-octadecatrienoyl)-sn-glycero-3-phosphocholine, EC 1.14.19.36
   Oxygen + 2 H+ + 1-hexadecanoyl-2-(9Z,12Z-octadecadienoyl)-sn-glycero-3-phosphocholine + Ferrocytochrome b5 => 2 H2O + 1-hexadecanoyl-2-(9Z,12Z,15Z-octadecatrienoyl)-sn-glycero-3-phosphocholine + Ferricytochrome b5  (cytoplasmic)

25. H2O + 1-hexadecanoyl-2-(9Z-octadecenoyl)-sn-glycero-3-phosphocholine => 2-(9Z-octadecenoyl)-sn-glycero-3-phosphocholine + H+ + Hexadecanoic acid, EC 3.1.1.32
   1-hexadecanoyl-2-(9Z-octadecenoyl)-sn-glycero-3-phosphocholine + H2O => 2-(9Z-octadecenoyl)-sn-glycero-3-phosphocholine + Hexadecanoic acid + H+  (cytoplasmic)

26. 1-hexadecanoyl-2-tetradecanoyl-sn-glycero-3-phosphocholine + H2O => 2-tetradecanoyl-sn-glycero-3-phosphocholine + H+ + Hexadecanoic acid, EC 3.1.1.32
   H2O + 1-hexadecanoyl-2-tetradecanoyl-sn-glycero-3-phosphocholine => 2-tetradecanoyl-sn-glycero-3-phosphocholine + Hexadecanoic acid + H+  (cytoplasmic)

27. 1,2-di-(9Z,12Z-octadecadienoyl)-sn-glycero-3-phospho-1D-myo-inositol + Oxygen + 2 H+ + Ferrocytochrome b5 => 1-(9Z,12Z-octadecadienoyl)-2-(9Z,12Z,15Z-octadecatrienoyl)-sn-glycero-3-phospho-1D-myo-inositol + 2 H2O + Ferricytochrome b5, EC 1.14.19.36
   Oxygen + 2 H+ + 1,2-di-(9Z,12Z-octadecadienoyl)-sn-glycero-3-phospho-1D-myo-inositol + Ferrocytochrome b5 => 1-(9Z,12Z-octadecadienoyl)-2-(9Z,12Z,15Z-octadecatrienoyl)-sn-glycero-3-phospho-1D-myo-inositol + 2 H2O + Ferricytochrome b5  (cytoplasmic)

28. 1-(9Z,12Z-octadecadienoyl)-2-(9Z,12Z,15Z-octadecatrienoyl)-sn-glycero-3-phospho-1D-myo-inositol + Oxygen + 2 H+ + Ferrocytochrome b5 => 1,2-di-(9Z,12Z,15Z-octadecatrienoyl)-sn-glycero-3-phospho-1D-myo-inositol + 2 H2O + Ferricytochrome b5, EC 1.14.19.36
   1-(9Z,12Z-octadecadienoyl)-2-(9Z,12Z,15Z-octadecatrienoyl)-sn-glycero-3-phospho-1D-myo-inositol + Oxygen + 2 H+ + Ferrocytochrome b5 => 2 H2O + 1,2-di-(9Z,12Z,15Z-octadecatrienoyl)-sn-glycero-3-phospho-1D-myo-inositol + Ferricytochrome b5  (cytoplasmic)

29. S-Adenosyl-L-methionine + Phosphatidylethanolamine => S-Adenosyl-L-homocysteine + H+ + Phosphatidyl-N-methylethanolamine, EC 2.1.1.17
   1-(9Z-octadecenoyl)-2-(9Z,12Z,15Z-octadecatrienoyl)-sn-glycero-3-phosphoethanolamine + S-Adenosyl-L-methionine => CPD-405 ((9Z,12Z,15Z)-octadecatrienoate) ((9Z)-octadecenoate) + S-Adenosyl-L-homocysteine + H+  (cytoplasmic)

30. S-Adenosyl-L-methionine + Phosphatidyl-N-methylethanolamine => S-Adenosyl-L-homocysteine + H+ + Phosphatidyl-N-dimethylethanolamine, EC 2.1.1.71
   CPD-405 ((9Z,12Z,15Z)-octadecatrienoate) ((9Z)-octadecenoate) + S-Adenosyl-L-methionine => S-Adenosyl-L-homocysteine + H+ + CPD-160 ((9Z,12Z,15Z)-octadecatrienoate) ((9Z)-octadecenoate)  (cytoplasmic)

31. S-Adenosyl-L-methionine + Phosphatidyl-N-dimethylethanolamine => S-Adenosyl-L-homocysteine + H+ + Phosphatidylcholine, EC 2.1.1.71
   CPD-160 ((9Z,12Z,15Z)-octadecatrienoate) ((9Z)-octadecenoate) + S-Adenosyl-L-methionine => 1-(9Z-octadecenoyl)-2-(9Z,12Z,15Z-octadecatrienoyl)-sn-glycero-3-phosphocholine + H+ + S-Adenosyl-L-homocysteine  (cytoplasmic)

32. H2O + 1-(9Z-octadecenoyl)-2-(9Z,12Z,15Z-octadecatrienoyl)-sn-glycero-3-phosphocholine => 2-(9Z,12Z,15Z-octadecatrienoyl)-sn-glycero-3-phosphocholine + H+ + (9Z)-Octadecenoic acid, EC 3.1.1.32
   H2O + 1-(9Z-octadecenoyl)-2-(9Z,12Z,15Z-octadecatrienoyl)-sn-glycero-3-phosphocholine => 2-(9Z,12Z,15Z-octadecatrienoyl)-sn-glycero-3-phosphocholine + (9Z)-Octadecenoic acid + H+  (cytoplasmic)

33. 1,2-Diacyl-sn-glycerol + CDP-choline => CMP + H+ + Phosphatidylcholine, EC 2.7.8.2
   CDP-choline + 1-(9Z,12Z-octadecadienoyl)-2-(9Z-hexadecenoyl)-sn-glycerol => 1-(9Z,12Z-octadecadienoyl)-2-(9Z-hexadecenoyl)-sn-glycero-3-phosphocholine + CMP + H+  (cytoplasmic)

34. Oxygen + 2 H+ + Ferrocytochrome b5 + 1-(9Z,12Z-octadecadienoyl)-2-(9Z-hexadecenoyl)-sn-glycero-3-phosphocholine => 2 H2O + Ferricytochrome b5 + 1-(9Z,12Z,15Z-octadecatrienoyl)-2-(9Z-hexadecenoyl)-sn-glycero-3-phosphocholine, EC 1.14.19.36
   1-(9Z,12Z-octadecadienoyl)-2-(9Z-hexadecenoyl)-sn-glycero-3-phosphocholine + Oxygen + 2 H+ + Ferrocytochrome b5 => 1-(9Z,12Z,15Z-octadecatrienoyl)-2-(9Z-hexadecenoyl)-sn-glycero-3-phosphocholine + 2 H2O + Ferricytochrome b5  (cytoplasmic)

35. 1-(9Z,12Z,15Z-octadecatrienoyl)-2-(9Z-hexadecenoyl)-sn-glycero-3-phosphocholine + H2O => 2-(9Z-hexadecenoyl)-sn-glycero-3-phosphocholine + H+ + (9Z,12Z,15Z)-Octadecatrienoic acid, EC 3.1.1.32
   1-(9Z,12Z,15Z-octadecatrienoyl)-2-(9Z-hexadecenoyl)-sn-glycero-3-phosphocholine + H2O => 2-(9Z-hexadecenoyl)-sn-glycero-3-phosphocholine + (9Z,12Z,15Z)-Octadecatrienoic acid + H+  (cytoplasmic)

36. 1-(9Z,12Z,15Z-octadecatrienoyl)-2-(9Z-hexadecenoyl)-sn-glycero-3-phosphocholine + H2O => 1-(9Z,12Z,15Z-octadecatrienoyl)-sn-glycero-3-phosphocholine + H+ + (9Z)-Hexadecenoic acid, EC 3.1.1.4
   1-(9Z,12Z,15Z-octadecatrienoyl)-2-(9Z-hexadecenoyl)-sn-glycero-3-phosphocholine + H2O => 1-(9Z,12Z,15Z-octadecatrienoyl)-sn-glycero-3-phosphocholine + H+ + (9Z)-Hexadecenoic acid  (cytoplasmic)

37. (9Z)-hexadecenoyl-CoA + 1-(9Z,12Z,15Z-octadecatrienoyl)-sn-glycero-3-phosphocholine => 1-(9Z,12Z,15Z-octadecatrienoyl)-2-(9Z-hexadecenoyl)-sn-glycero-3-phosphocholine + CoA
   1-(9Z,12Z,15Z-octadecatrienoyl)-sn-glycero-3-phosphocholine + Palmitoleoyl-CoA => 1-(9Z,12Z,15Z-octadecatrienoyl)-2-(9Z-hexadecenoyl)-sn-glycero-3-phosphocholine + CoA  (cytoplasmic)

38. 1-(9Z,12Z,15Z-octadecatrienoyl)-sn-glycero-3-phosphocholine + Tetradecanoyl-CoA => CoA + 1-(9Z,12Z,15Z-octadecatrienoyl)-2-tetradecanoyl-sn-glycero-3-phosphocholine
   1-(9Z,12Z,15Z-octadecatrienoyl)-sn-glycero-3-phosphocholine + Tetradecanoyl-CoA => 1-(9Z,12Z,15Z-octadecatrienoyl)-2-tetradecanoyl-sn-glycero-3-phosphocholine + CoA  (cytoplasmic)

39. 1-(9Z,12Z,15Z-octadecatrienoyl)-sn-glycero-3-phosphocholine + (9Z,12Z,15Z)-Octadecatrienoyl-CoA => 1,2-di-(9Z,12Z,15Z-octadecatrienoyl)-sn-glycero-3-phosphocholine + CoA
   1-(9Z,12Z,15Z-octadecatrienoyl)-sn-glycero-3-phosphocholine + (9Z,12Z,15Z)-Octadecatrienoyl-CoA => 1,2-di-(9Z,12Z,15Z-octadecatrienoyl)-sn-glycero-3-phosphocholine + CoA  (cytoplasmic)

40. 1,2-di-(9Z,12Z,15Z-octadecatrienoyl)-sn-glycero-3-phosphocholine + H2O => 2-(9Z,12Z,15Z-octadecatrienoyl)-sn-glycero-3-phosphocholine + H+ + (9Z,12Z,15Z)-Octadecatrienoic acid, EC 3.1.1.32
   1,2-di-(9Z,12Z,15Z-octadecatrienoyl)-sn-glycero-3-phosphocholine + H2O => 2-(9Z,12Z,15Z-octadecatrienoyl)-sn-glycero-3-phosphocholine + H+ + (9Z,12Z,15Z)-Octadecatrienoic acid  (cytoplasmic)

41. 1,2-di-(9Z,12Z,15Z-octadecatrienoyl)-sn-glycero-3-phosphocholine + H2O => 1-(9Z,12Z,15Z-octadecatrienoyl)-sn-glycero-3-phosphocholine + H+ + (9Z,12Z,15Z)-Octadecatrienoic acid, EC 3.1.1.4
   1,2-di-(9Z,12Z,15Z-octadecatrienoyl)-sn-glycero-3-phosphocholine + H2O => 1-(9Z,12Z,15Z-octadecatrienoyl)-sn-glycero-3-phosphocholine + H+ + (9Z,12Z,15Z)-Octadecatrienoic acid  (cytoplasmic)

42. 1-(9Z,12Z,15Z-octadecatrienoyl)-sn-glycero-3-phosphocholine + Stearoyl-CoA => CoA + 1-(9Z,12Z,15Z-octadecatrienoyl)-2-octadecanoyl-sn-glycero-3-phosphocholine
   1-(9Z,12Z,15Z-octadecatrienoyl)-sn-glycero-3-phosphocholine + Stearoyl-CoA => 1-(9Z,12Z,15Z-octadecatrienoyl)-2-octadecanoyl-sn-glycero-3-phosphocholine + CoA  (cytoplasmic)

43. 1-(9Z,12Z,15Z-octadecatrienoyl)-sn-glycero-3-phosphocholine + Linoleoyl-CoA => CoA + 1-(9Z,12Z,15Z-octadecatrienoyl)-2-(9Z,12Z-octadecadienoyl)-sn-glycero-3-phosphocholine
   1-(9Z,12Z,15Z-octadecatrienoyl)-sn-glycero-3-phosphocholine + Linoleoyl-CoA => CoA + 1-(9Z,12Z,15Z-octadecatrienoyl)-2-(9Z,12Z-octadecadienoyl)-sn-glycero-3-phosphocholine  (cytoplasmic)

44. H2O + 1-(9Z,12Z,15Z-octadecatrienoyl)-2-(9Z,12Z-octadecadienoyl)-sn-glycero-3-phosphocholine => 2-(9Z,12Z-octadecadienoyl)-sn-glycero-3-phosphocholine + H+ + (9Z,12Z,15Z)-Octadecatrienoic acid, EC 3.1.1.32
   1-(9Z,12Z,15Z-octadecatrienoyl)-2-(9Z,12Z-octadecadienoyl)-sn-glycero-3-phosphocholine + H2O => 2-(9Z,12Z-octadecadienoyl)-sn-glycero-3-phosphocholine + H+ + (9Z,12Z,15Z)-Octadecatrienoic acid  (cytoplasmic)

45. Oxygen + 2 H+ + Ferrocytochrome b5 + 1-(9Z,12Z,15Z-octadecatrienoyl)-2-(9Z,12Z-octadecadienoyl)-sn-glycero-3-phosphocholine => 2 H2O + Ferricytochrome b5 + 1,2-di-(9Z,12Z,15Z-octadecatrienoyl)-sn-glycero-3-phosphocholine, EC 1.14.19.36
   1-(9Z,12Z,15Z-octadecatrienoyl)-2-(9Z,12Z-octadecadienoyl)-sn-glycero-3-phosphocholine + Oxygen + 2 H+ + Ferrocytochrome b5 => 1,2-di-(9Z,12Z,15Z-octadecatrienoyl)-sn-glycero-3-phosphocholine + 2 H2O + Ferricytochrome b5  (cytoplasmic)

46. (9Z)-octadecenoyl-CoA + 1-(9Z,12Z,15Z-octadecatrienoyl)-sn-glycero-3-phosphocholine => CoA + 1-(9Z,12Z,15Z-octadecatrienoyl)-2-(9Z-octadecenoyl)-sn-glycero-3-phosphocholine
   1-(9Z,12Z,15Z-octadecatrienoyl)-sn-glycero-3-phosphocholine + Oleoyl-CoA => 1-(9Z,12Z,15Z-octadecatrienoyl)-2-(9Z-octadecenoyl)-sn-glycero-3-phosphocholine + CoA  (cytoplasmic)

47. H2O + 1-(9Z,12Z,15Z-octadecatrienoyl)-2-(9Z-octadecenoyl)-sn-glycero-3-phosphocholine => 1-(9Z,12Z,15Z-octadecatrienoyl)-sn-glycero-3-phosphocholine + H+ + (9Z)-Octadecenoic acid, EC 3.1.1.4
   1-(9Z,12Z,15Z-octadecatrienoyl)-2-(9Z-octadecenoyl)-sn-glycero-3-phosphocholine + H2O => 1-(9Z,12Z,15Z-octadecatrienoyl)-sn-glycero-3-phosphocholine + (9Z)-Octadecenoic acid + H+  (cytoplasmic)

48. 1-(9Z,12Z,15Z-octadecatrienoyl)-sn-glycero-3-phosphocholine + Palmitoyl-CoA => 1-(9Z,12Z,15Z-octadecatrienoyl)-2-hexadecanoyl-sn-glycero-3-phosphocholine + CoA
   1-(9Z,12Z,15Z-octadecatrienoyl)-sn-glycero-3-phosphocholine + Palmitoyl-CoA => 1-(9Z,12Z,15Z-octadecatrienoyl)-2-hexadecanoyl-sn-glycero-3-phosphocholine + CoA  (cytoplasmic)

49. 1-(9Z,12Z,15Z-octadecatrienoyl)-2-hexadecanoyl-sn-glycero-3-phosphocholine + H2O => 2-hexadecanoyl-sn-glycero-3-phosphocholine + H+ + (9Z,12Z,15Z)-Octadecatrienoic acid, EC 3.1.1.32
   1-(9Z,12Z,15Z-octadecatrienoyl)-2-hexadecanoyl-sn-glycero-3-phosphocholine + H2O => 2-hexadecanoyl-sn-glycero-3-phosphocholine + H+ + (9Z,12Z,15Z)-Octadecatrienoic acid  (cytoplasmic)

50. H2O + 1-(9Z,12Z,15Z-octadecatrienoyl)-2-(9Z-octadecenoyl)-sn-glycero-3-phosphocholine => H+ + (9Z,12Z,15Z)-Octadecatrienoic acid + 1-(9Z-octadecenoyl)-sn-glycero-3-phosphocholine, EC 3.1.1.4
   1-(9Z,12Z,15Z-octadecatrienoyl)-2-(9Z-octadecenoyl)-sn-glycero-3-phosphocholine + H2O => 1-(9Z-octadecenoyl)-sn-glycero-3-phosphocholine + H+ + (9Z,12Z,15Z)-Octadecatrienoic acid  (cytoplasmic)

51. 1-(9Z-octadecenoyl)-sn-glycero-3-phosphocholine + Linoleoyl-CoA => CoA + 1-(9Z-octadecenoyl)-2-(9Z,12Z-octadecadienoyl)-sn-glycero-3-phosphocholine
   1-(9Z-octadecenoyl)-sn-glycero-3-phosphocholine + Linoleoyl-CoA => CoA + 1-(9Z-octadecenoyl)-2-(9Z,12Z-octadecadienoyl)-sn-glycero-3-phosphocholine  (cytoplasmic)

52. H2O + 1-(9Z-octadecenoyl)-2-(9Z,12Z-octadecadienoyl)-sn-glycero-3-phosphocholine => 2-(9Z,12Z-octadecadienoyl)-sn-glycero-3-phosphocholine + H+ + (9Z)-Octadecenoic acid, EC 3.1.1.32
   1-(9Z-octadecenoyl)-2-(9Z,12Z-octadecadienoyl)-sn-glycero-3-phosphocholine + H2O => 2-(9Z,12Z-octadecadienoyl)-sn-glycero-3-phosphocholine + (9Z)-Octadecenoic acid + H+  (cytoplasmic)

53. Oxygen + 2 H+ + Ferrocytochrome b5 + 1-(9Z-octadecenoyl)-2-(9Z,12Z-octadecadienoyl)-sn-glycero-3-phosphocholine => 2 H2O + 1-(9Z-octadecenoyl)-2-(6Z,9Z,12Z-octadecatrienoyl)-sn-glycero-3-phosphocholine + Ferricytochrome b5, EC 1.14.19.47
   1-(9Z-octadecenoyl)-2-(9Z,12Z-octadecadienoyl)-sn-glycero-3-phosphocholine + Oxygen + 2 H+ + Ferrocytochrome b5 => 1-(9Z-octadecenoyl)-2-(6Z,9Z,12Z-octadecatrienoyl)-sn-glycero-3-phosphocholine + 2 H2O + Ferricytochrome b5  (cytoplasmic)

54. H2O + 1-(9Z-octadecenoyl)-2-(6Z,9Z,12Z-octadecatrienoyl)-sn-glycero-3-phosphocholine => H+ + (6Z,9Z,12Z)-Octadecatrienoic acid + 1-(9Z-octadecenoyl)-sn-glycero-3-phosphocholine, EC 3.1.1.4
   1-(9Z-octadecenoyl)-2-(6Z,9Z,12Z-octadecatrienoyl)-sn-glycero-3-phosphocholine + H2O => 1-(9Z-octadecenoyl)-sn-glycero-3-phosphocholine + H+ + (6Z,9Z,12Z)-Octadecatrienoic acid  (cytoplasmic)

55. (9Z)-hexadecenoyl-CoA + 1-(9Z-octadecenoyl)-sn-glycero-3-phosphocholine => CoA + 1-(9Z-octadecenoyl)-2-(9Z-hexadecenoyl)-sn-glycero-3-phosphocholine
   1-(9Z-octadecenoyl)-sn-glycero-3-phosphocholine + Palmitoleoyl-CoA => CoA + 1-(9Z-octadecenoyl)-2-(9Z-hexadecenoyl)-sn-glycero-3-phosphocholine  (cytoplasmic)

56. Oxygen + 2 H+ + Ferrocytochrome b5 + 1-(9Z-octadecenoyl)-2-(9Z-hexadecenoyl)-sn-glycero-3-phosphocholine => 2 H2O + 1-(9Z-octadecenoyl)-2-(9Z,12Z-hexadecadienoyl)-sn-glycero-3-phosphocholine + Ferricytochrome b5, EC 1.14.19.23
   1-(9Z-octadecenoyl)-2-(9Z-hexadecenoyl)-sn-glycero-3-phosphocholine + Ferrocytochrome b5 + Oxygen + 2 H+ => 1-(9Z-octadecenoyl)-2-(9Z,12Z-hexadecadienoyl)-sn-glycero-3-phosphocholine + Ferricytochrome b5 + 2 H2O  (cytoplasmic)

57. H2O + 1-(9Z-octadecenoyl)-2-(9Z,12Z-hexadecadienoyl)-sn-glycero-3-phosphocholine => H+ + Hexadecanedioate + 1-(9Z-octadecenoyl)-sn-glycero-3-phosphocholine, EC 3.1.1.4
   1-(9Z-octadecenoyl)-2-(9Z,12Z-hexadecadienoyl)-sn-glycero-3-phosphocholine + H2O => Hexadecanedioate + 1-(9Z-octadecenoyl)-sn-glycero-3-phosphocholine + H+  (cytoplasmic)

58. (9Z,12Z,15Z)-octadecatrienoyl-CoA + 1-(9Z-octadecenoyl)-sn-glycero-3-phosphocholine => CoA + 1-(9Z-octadecenoyl)-2-(9Z,12Z,15Z-octadecatrienoyl)-sn-glycero-3-phosphocholine
   1-(9Z-octadecenoyl)-sn-glycero-3-phosphocholine + (9Z,12Z,15Z)-Octadecatrienoyl-CoA => CoA + 1-(9Z-octadecenoyl)-2-(9Z,12Z,15Z-octadecatrienoyl)-sn-glycero-3-phosphocholine  (cytoplasmic)

59. 1-(9Z-octadecenoyl)-sn-glycero-3-phosphocholine + (9Z)-octadecenoyl-CoA => CoA + 1,2-di-(9Z-octadecenoyl)-sn-glycero-3-phosphocholine
   1-(9Z-octadecenoyl)-sn-glycero-3-phosphocholine + Oleoyl-CoA => CoA + 1,2-di-(9Z-octadecenoyl)-sn-glycero-3-phosphocholine  (cytoplasmic)

60. H2O + 1,2-di-(9Z-octadecenoyl)-sn-glycero-3-phosphocholine => H+ + (9Z)-Octadecenoic acid + 1-(9Z-octadecenoyl)-sn-glycero-3-phosphocholine, EC 3.1.1.4
   H2O + 1,2-di-(9Z-octadecenoyl)-sn-glycero-3-phosphocholine => 1-(9Z-octadecenoyl)-sn-glycero-3-phosphocholine + (9Z)-Octadecenoic acid + H+  (cytoplasmic)

61. H2O + 1,2-di-(9Z-octadecenoyl)-sn-glycero-3-phosphocholine => 2-(9Z-octadecenoyl)-sn-glycero-3-phosphocholine + H+ + (9Z)-Octadecenoic acid, EC 3.1.1.32
   H2O + 1,2-di-(9Z-octadecenoyl)-sn-glycero-3-phosphocholine => 2-(9Z-octadecenoyl)-sn-glycero-3-phosphocholine + (9Z)-Octadecenoic acid + H+  (cytoplasmic)

62. H2O + 1-(9Z-octadecenoyl)-2-(9Z,12Z-hexadecadienoyl)-sn-glycero-3-phosphocholine => 2-(9Z,12Z-hexadecadienoyl)-sn-glycero-3-phosphocholine + H+ + (9Z)-Octadecenoic acid, EC 3.1.1.32
   1-(9Z-octadecenoyl)-2-(9Z,12Z-hexadecadienoyl)-sn-glycero-3-phosphocholine + H2O => 2-(9Z,12Z-hexadecadienoyl)-sn-glycero-3-phosphocholine + (9Z)-Octadecenoic acid + H+  (cytoplasmic)

63. H2O + 1-(9Z-octadecenoyl)-2-(6Z,9Z,12Z-octadecatrienoyl)-sn-glycero-3-phosphocholine => 2-(6Z,9Z,12Z-octadecatrienoyl)-sn-glycero-3-phosphocholine + H+ + (9Z)-Octadecenoic acid, EC 3.1.1.32
   1-(9Z-octadecenoyl)-2-(6Z,9Z,12Z-octadecatrienoyl)-sn-glycero-3-phosphocholine + H2O => 2-(6Z,9Z,12Z-octadecatrienoyl)-sn-glycero-3-phosphocholine + (9Z)-Octadecenoic acid + H+  (cytoplasmic)

64. H2O + 1-(9Z-octadecenoyl)-2-(9Z,12Z-octadecadienoyl)-sn-glycero-3-phosphocholine => H+ + Linoleate + 1-(9Z-octadecenoyl)-sn-glycero-3-phosphocholine, EC 3.1.1.4
   H2O + 1-(9Z-octadecenoyl)-2-(9Z,12Z-octadecadienoyl)-sn-glycero-3-phosphocholine => 1-(9Z-octadecenoyl)-sn-glycero-3-phosphocholine + Linoleate + H+  (cytoplasmic)

65. Oxygen + 2 H+ + Ferrocytochrome b5 + 1-(9Z-octadecenoyl)-2-(9Z,12Z-octadecadienoyl)-sn-glycero-3-phosphocholine => 2 H2O + Ferricytochrome b5 + 1-(9Z-octadecenoyl)-2-(9Z,12Z,15Z-octadecatrienoyl)-sn-glycero-3-phosphocholine, EC 1.14.19.36
   1-(9Z-octadecenoyl)-2-(9Z,12Z-octadecadienoyl)-sn-glycero-3-phosphocholine + Oxygen + 2 H+ + Ferrocytochrome b5 => 2 H2O + Ferricytochrome b5 + 1-(9Z-octadecenoyl)-2-(9Z,12Z,15Z-octadecatrienoyl)-sn-glycero-3-phosphocholine  (cytoplasmic)

66. H2O + 1-(9Z,12Z,15Z-octadecatrienoyl)-2-(9Z-octadecenoyl)-sn-glycero-3-phosphocholine => 2-(9Z-octadecenoyl)-sn-glycero-3-phosphocholine + H+ + (9Z,12Z,15Z)-Octadecatrienoic acid, EC 3.1.1.32
   1-(9Z,12Z,15Z-octadecatrienoyl)-2-(9Z-octadecenoyl)-sn-glycero-3-phosphocholine + H2O => 2-(9Z-octadecenoyl)-sn-glycero-3-phosphocholine + H+ + (9Z,12Z,15Z)-Octadecatrienoic acid  (cytoplasmic)

67. 1-(9Z,12Z-octadecadienoyl)-2-(9Z-octadecenoyl)-sn-glycero-3-phospho-1D-myo-inositol + Oxygen + 2 H+ + Ferrocytochrome b5 => 1-(9Z,12Z,15Z-octadecatrienoyl)-2-(9Z-octadecenoyl)-sn-glycero-3-phospho-1D-myo-inositol + 2 H2O + Ferricytochrome b5, EC 1.14.19.36
   1-(9Z,12Z-octadecadienoyl)-2-(9Z-octadecenoyl)-sn-glycero-3-phospho-1D-myo-inositol + Oxygen + 2 H+ + Ferrocytochrome b5 => 1-(9Z,12Z,15Z-octadecatrienoyl)-2-(9Z-octadecenoyl)-sn-glycero-3-phospho-1D-myo-inositol + 2 H2O + Ferricytochrome b5  (cytoplasmic)

68. S-Adenosyl-L-methionine + Phosphatidylethanolamine => S-Adenosyl-L-homocysteine + H+ + Phosphatidyl-N-methylethanolamine, EC 2.1.1.17
   1-(9Z,12Z,15Z-octadecatrienoyl)-2-octadecanoyl-sn-glycero-3-phosphoethanolamine + S-Adenosyl-L-methionine => CPD-405 (octadecanoate) ((9Z,12Z,15Z)-octadecatrienoate) + S-Adenosyl-L-homocysteine + H+  (cytoplasmic)

69. S-Adenosyl-L-methionine + Phosphatidyl-N-methylethanolamine => S-Adenosyl-L-homocysteine + H+ + Phosphatidyl-N-dimethylethanolamine, EC 2.1.1.71
   CPD-405 (octadecanoate) ((9Z,12Z,15Z)-octadecatrienoate) + S-Adenosyl-L-methionine => CPD-160 (octadecanoate) ((9Z,12Z,15Z)-octadecatrienoate) + S-Adenosyl-L-homocysteine + H+  (cytoplasmic)

70. S-Adenosyl-L-methionine + Phosphatidyl-N-dimethylethanolamine => S-Adenosyl-L-homocysteine + H+ + Phosphatidylcholine, EC 2.1.1.71
   CPD-160 (octadecanoate) ((9Z,12Z,15Z)-octadecatrienoate) + S-Adenosyl-L-methionine => 1-(9Z,12Z,15Z-octadecatrienoyl)-2-octadecanoyl-sn-glycero-3-phosphocholine + H+ + S-Adenosyl-L-homocysteine  (cytoplasmic)

71. 1,2-Diacyl-sn-glycerol + CDP-choline => CMP + H+ + Phosphatidylcholine, EC 2.7.8.2
   1,2-dihexadecanoyl-sn-glycerol + CDP-choline => 1,2-dihexadecanoyl-sn-glycero-3-phosphocholine + CMP + H+  (cytoplasmic)

72. 1,2-Diacyl-sn-glycerol + CDP-choline => CMP + H+ + Phosphatidylcholine, EC 2.7.8.2
   1-(9Z-hexadecenoyl)-2-(9Z,12Z-octadecadienoyl)-sn-glycerol + CDP-choline => 1-(9Z-hexadecenoyl)-2-(9Z,12Z-octadecadienoyl)-sn-glycero-3-phosphocholine + CMP + H+  (cytoplasmic)

73. Oxygen + 2 H+ + Ferrocytochrome b5 + 1-(9Z-hexadecenoyl)-2-(9Z,12Z-octadecadienoyl)-sn-glycero-3-phosphocholine => 2 H2O + Ferricytochrome b5 + 1-(9Z-hexadecenoyl)-2-(9Z,12Z,15Z-octadecatrienoyl)-sn-glycero-3-phosphocholine, EC 1.14.19.36
   1-(9Z-hexadecenoyl)-2-(9Z,12Z-octadecadienoyl)-sn-glycero-3-phosphocholine + Oxygen + 2 H+ + Ferrocytochrome b5 => 1-(9Z-hexadecenoyl)-2-(9Z,12Z,15Z-octadecatrienoyl)-sn-glycero-3-phosphocholine + 2 H2O + Ferricytochrome b5  (cytoplasmic)